Fatty acid biosynthesis in Bdellovibrio bacteriovorus W
Subsystem of KBase model GCF_000525675.1, a genome-scale metabolic model of Bdellovibrio bacteriovorus W. It holds 22 reactions and 10 genes.
The model file names no subsystems; reactions are grouped by the subsystem or pathway that their identifiers have in BiGG, VMH, KEGG or MetaCyc, so a group may be only a fragment of its pathway.

- ATP + H2CO3 + Holo-[carboxylase] ⇌ ADP + Phosphate + H+ + Carboxybiotin-carboxyl-carrier protein in the cytosol. biotin-carboxyl-carrier-protein:carbon-dioxide ligase (ADP-forming) (EC 6.3.4.14), encoded by BDW_RS13920 and BDW_RS13925.
- CoA + H+ + hexadecanoyl-acp ⇌ Palmitoyl-CoA + ACP in the cytosol. [Acyl-carrier-protein] acetyltransferase, encoded by BDW_RS07290.
- H+ + Malonyl-CoA + ACP ⇌ CoA + Malonyl-acyl-carrierprotein- in the cytosol. Malonyl-CoA:[acyl-carrier-protein] S-malonyltransferase (EC 2.3.1.39, 2.3.1.85, 2.3.1.86), encoded by BDW_RS07290.
- Butyryl-ACP + Malonyl-acyl-carrierprotein- → CO2 + 3-Oxohexanoyl-[acp] + ACP in the cytosol. butyryl-[acyl-carrier protein]:malonyl-[acyl-carrier-protein] C-acyltransferase (decarboxylating) (EC 2.3.1.179, 2.3.1.180, 2.3.1.41), encoded by BDW_RS07305 and BDW_RS07285.
- NADP + D-3-Hydroxyhexanoyl-[acp] ⇌ NADPH + 3-Oxohexanoyl-[acp] in the cytosol. (3R)-3-Hydroxyhexanoyl-[acyl-carrier-protein]:NADP+ oxidoreductase (EC 1.1.1.100, 2.3.1.85, 2.3.1.86), encoded by BDW_RS05995 and BDW_RS01000 and BDW_RS07295.
- Acetyl-CoA + ACP ⇌ CoA + Acetyl-ACP in the cytosol. acetyl-CoA:[acyl-carrier-protein] S-acetyltransferase (EC 2.3.1.179, 2.3.1.180, 2.3.1.38), encoded by BDW_RS07305 and BDW_RS07285.
- Malonyl-acyl-carrierprotein- + Acetyl-ACP → CO2 + Acetoacetyl-ACP + ACP in the cytosol. Acyl-[acyl-carrier-protein]:malonyl-[acyl-carrier-protein] C-acyltransferase (decarboxylating) (EC 2.3.1.179, 2.3.1.180, 2.3.1.41), encoded by BDW_RS07305 and BDW_RS07285.
- NADP + (R)-3-Hydroxybutanoyl-[acyl-carrier protein] ⇌ NADPH + Acetoacetyl-ACP in the cytosol. (3R)-3-Hydroxybutanoyl-[acyl-carrier protein]:NADP+ oxidoreductase (EC 1.1.1.100, 2.3.1.85, 2.3.1.86), encoded by BDW_RS05995 and BDW_RS01000 and BDW_RS07295.
- H2O + 2 NADP + CO2 + Myristoyl-ACP + ACP → 2 NADPH + 2 H+ + Dodecanoyl-ACP + Malonyl-acyl-carrierprotein- in the cytosol. fatty-acyl-ACP synthase (n-C14:0ACP), mitochondrial, no gene assigned.
- Dodecanoyl-ACP + Malonyl-acyl-carrierprotein- → CO2 + 3-oxotetradecanoyl-acp + ACP in the cytosol. dodecanoyl-[acyl-carrier-protein]:malonyl-[acyl-carrier-protein] C-acyltransferase (decarboxylating) (EC 2.3.1.179, 2.3.1.180, 2.3.1.41), encoded by BDW_RS07305 and BDW_RS07285.
- NADP + HMA ⇌ NADPH + 3-oxotetradecanoyl-acp in the cytosol. (3R)-3-Hydroxytetradecanoyl-[acyl-carrier-protein]:NADP+ oxidoreductase (EC 1.1.1.100, 2.3.1.85, 2.3.1.86), encoded by BDW_RS05995 and BDW_RS01000 and BDW_RS07295.
- H+ + Hexanoyl-ACP + Malonyl-acyl-carrierprotein- → CO2 + 3-oxooctanoyl-acp + ACP in the cytosol. hexanoyl-[acyl-carrier protein]:malonyl-[acyl-carrier-protein] C-acyltransferase (decarboxylating) (EC 2.3.1.179, 2.3.1.180, 2.3.1.41), encoded by BDW_RS07305 and BDW_RS07285.
- NADP + (R)-3-Hydroxyoctanoyl-[acyl-carrier protein] ⇌ NADPH + H+ + 3-oxooctanoyl-acp in the cytosol. (3R)-3-Hydroxyoctanoyl-[acyl-carrier-protein]:NADP+ oxidoreductase (EC 1.1.1.100, 2.3.1.85, 2.3.1.86), encoded by BDW_RS05995 and BDW_RS01000 and BDW_RS07295.
- Decanoyl-ACP + Malonyl-acyl-carrierprotein- → CO2 + 3-oxododecanoyl-acp + ACP in the cytosol. Decanoyl-[acyl-carrier protein]:malonyl-[acyl-carrier-protein] C-acyltransferase (decarboxylating) (EC 2.3.1.179, 2.3.1.180, 2.3.1.41), encoded by BDW_RS07305 and BDW_RS07285.
- NADP + D-3-Hydroxydodecanoyl-[acp] ⇌ NADPH + 3-oxododecanoyl-acp in the cytosol. (3R)-3-Hydroxydodecanoyl-[acyl-carrier-protein]:NADP+ oxidoreductase (EC 1.1.1.100, 2.3.1.85, 2.3.1.86), encoded by BDW_RS05995 and BDW_RS01000 and BDW_RS07295.
- Myristoyl-ACP + Malonyl-acyl-carrierprotein- → CO2 + 3-oxohexadecanoyl-acp + ACP in the cytosol. Tetradecanoyl-[acyl-carrier protein]:malonyl-[acyl-carrier-protein] C-acyltransferase (decarboxylating) (EC 2.3.1.179, 2.3.1.180, 2.3.1.41), encoded by BDW_RS07305 and BDW_RS07285.
- NADP + R-3-hydroxypalmitoyl-acyl-carrierprotein- ⇌ NADPH + 3-oxohexadecanoyl-acp in the cytosol. (3R)-3-Hydroxypalmitoyl-[acyl-carrier-protein]:NADP+ oxidoreductase (EC 1.1.1.100, 2.3.1.85, 2.3.1.86), encoded by BDW_RS05995 and BDW_RS01000 and BDW_RS07295.
- Octanoyl-ACP + Malonyl-acyl-carrierprotein- → CO2 + 3-oxodecanoyl-acp + ACP in the cytosol. Octanoyl-[acyl-carrier protein]:malonyl-[acyl-carrier-protein] C-acyltransferase (decarboxylating) (EC 2.3.1.179, 2.3.1.180, 2.3.1.41), encoded by BDW_RS07305 and BDW_RS07285.
- NADP + (R)-3-Hydroxydecanoyl-[acyl-carrier protein] ⇌ NADPH + H+ + 3-oxodecanoyl-acp in the cytosol. (3R)-3-Hydroxydecanoyl-[acyl-carrier-protein]:NADP+ oxidoreductase (EC 1.1.1.100, 2.3.1.85, 2.3.1.86), encoded by BDW_RS05995 and BDW_RS01000 and BDW_RS07295.
- ATP + CoA + hexadecenoate → PPi + AMP + Hexadecenoyl-CoA in the cytosol. fatty-acid--CoA ligase (hexadecenoate), peroxisomal, encoded by BDW_RS06585 and BDW_RS11380.
- ATP + CoA + Palmitate → PPi + AMP + H+ + Palmitoyl-CoA in the cytosol. Palmitate:CoA ligase (AMP-forming) (EC 6.2.1.3), encoded by BDW_RS06585 and BDW_RS11380.
- ATP + Acetyl-CoA + H2CO3 ⇌ ADP + Phosphate + H+ + Malonyl-CoA in the cytosol. Acetyl-CoA:carbon-dioxide ligase (ADP-forming) (EC 6.4.1.2), encoded by BDW_RS13925.

Genes: BDW_RS07305, BDW_RS07285, BDW_RS13920, BDW_RS13925, BDW_RS07290, BDW_RS05995, BDW_RS01000, BDW_RS07295, BDW_RS06585, BDW_RS11380